AGORA2 Helicobacter pylori UM037: Nucleotide interconversion
Organism: Helicobacter pylori UM037
52 reactions and 26 genes.
Reactions are grouped by the subsystem they have in other AGORA2 strains.

- 2,3-cyclic UMP(1-) + H2O → 3-UMP(2-) + H+ in the cytoplasm. 2,3-Cyclic UMP 3-nucleotidohydrolase (EC 3.1.4.16), encoded by N198_RS12515.
- 2,3-Cyclic CMP + H2O → 3-cmp + H+ in the cytoplasm. 2,3-Cyclic CMP 3-nucleotidohydrolase (EC 3.1.4.16), encoded by N198_RS12515.
- 2,3-Cyclic AMP + H2O → 3-AMP(2-) + H+ in the cytoplasm. 2,3-Cyclic AMP 3-nucleotidohydrolase (EC 3.1.4.16), encoded by N198_RS12515.
- 2,3-Cyclic GMP + H2O → 3-GMP + H+ in the cytoplasm. 2,3-Cyclic GMP 3-nucleotidohydrolase (EC 3.1.4.16), encoded by N198_RS12515.
- AMP + ATP ⇌ 2 ADP in the cytoplasm. Adenylate Kinase (EC 2.7.4.3), encoded by 1321939.6.1116_17.peg.
- AMP + triphosphate(5-) ⇌ ADP + Diphosphate in the cytoplasm. adenylate kinase (Inorganic triphosphate) (EC 2.7.4.3), encoded by N198_RS10590 or WP_015644294.1.
- AMP + GTP ⇌ ADP + GDP in the cytoplasm. Adentylate Kinase (GTP) (EC 2.7.4.10, 2.7.4.4), encoded by 1321939.6.1116_17.peg.
- Adenosine + ATP → ADP + AMP + H+ in the cytoplasm. Adenosine Kinase (EC 2.7.1.20, 2.7.1.74), encoded by N198_RS10990 or WP_015644207.1.
- H2O + adenosine 3,5-bismonophosphate(4-) → AMP + phosphate in the cytoplasm. 3, 5-Bisphosphate Nucleotidase (EC 3.1.3.7, 3.1.3.97), no gene assigned.
- ATP + CMP ⇌ ADP + CDP in the cytoplasm. Cytidylate Kinase (CMP) (EC 2.7.4.14, 2.7.4.25), no gene assigned.
- AMP + CTP ⇌ ADP + CDP in the cytoplasm. adenylate kinase (CTP), encoded by 1321939.6.1116_17.peg.
- ATP + CDP ⇌ ADP + CTP in the cytoplasm. Nucleoside-Diphosphate Kinase (ATP:CDP) (EC 2.7.4.6), encoded by N198_RS11760 or ndk [WP_000813730.1].
- CTP + H2O + H+ → Ammonium + UTP in the cytoplasm. dCTP deaminase (EC 3.5.4.13), encoded by WP_000523102.1 or N198_RS14065.
- ATP + Ammonium + UTP → ADP + CTP + 2 H+ + phosphate in the cytoplasm. CTP Synthase (NH3) (EC 6.3.4.2), encoded by N198_RS10300.
- ATP + UDP ⇌ ADP + UTP in the cytoplasm. Nucleoside-Diphosphate Kinase (ATP:UDP) (EC 2.7.4.6), encoded by 1321939.6.1576_16.peg.
- AMP + UTP ⇌ ADP + UDP in the cytoplasm. Uridine triphosphate:AMP phosphotransferase (EC 2.7.4.10), encoded by 1321939.6.1116_17.peg.
- CDP + Reduced thioredoxin → dCDP + H2O + Oxidized thioredoxin in the cytoplasm. Ribonucleoside-Diphosphate Reductase (CDP) (EC 1.17.4.1), encoded by N198_RS14020 or N198_RS13645.
- AMP + dCTP ⇌ ADP + dCDP in the cytoplasm. adenylate kinase (dCTP), encoded by 1321939.6.1116_17.peg.
- ATP + dCDP ⇌ ADP + dCTP in the cytoplasm. Nucleoside-Diphosphate Kinase (ATP:dCDP) (EC 2.7.4.6), encoded by N198_RS11760 or ndk [WP_000813730.1].
- dCTP + H2O + H+ → dUTP + Ammonium in the cytoplasm. dCTP deaminase (EC 3.5.4.13), encoded by WP_000523102.1 or N198_RS14065.
- AMP + dUTP ⇌ ADP + dUDP in the cytoplasm. adenylate kinase (dUTP), encoded by 1321939.6.1116_17.peg.
- ATP + dUDP ⇌ ADP + dUTP in the cytoplasm. Nucleoside-Diphosphate Kinase (ATP:dUDP) (EC 2.7.4.6), encoded by N198_RS11760 or ndk [WP_000813730.1].
- ATP + dUMP ⇌ ADP + dUDP in the cytoplasm. ATP:dUMP Phosphotransferase (EC 3.2.1.18), encoded by WP_015643948.1 or N198_RS10395 or WP_015643600.1.
- ATP + dGMP ⇌ ADP + dGDP in the cytoplasm. Deoxyguanylate Kinase (dGMP:ATP) (EC 2.7.4.12, 2.7.4.13, 2.7.4.8), encoded by N198_RS10395 or WP_015643948.1 or N198_RS10395 or WP_015643948.1.
- AMP + dGTP ⇌ ADP + dGDP in the cytoplasm. adenylate kinase (dGTP), encoded by 1321939.6.1116_17.peg.
- ATP + dGDP ⇌ ADP + dGTP in the cytoplasm. Nucleoside-Diphosphate Kinase (ATP:dGDP) (EC 2.7.4.6), encoded by N198_RS11760 or ndk [WP_000813730.1].
- Deoxyuridine + phosphate ⇌ 2-Deoxy-D-ribose 1-phosphate + uracil in the cytoplasm. Deoxyuridine Phosphorylase (EC 2.4.2.1, 2.4.2.2, 2.4.2.3, 2.4.2.4), encoded by N198_RS17075 or WP_015643851.1.
- ATP + GDP ⇌ ADP + GTP in the cytoplasm. Nucleoside-Diphosphate Kinase (ATP:GDP) (EC 2.7.4.6), encoded by N198_RS11760 or ndk [WP_000813730.1].
- ATP + dIDP ⇌ ADP + dITP(4-) in the cytoplasm. Nucleoside-Diphosphate Kinase (ATP:DIDP) (EC 2.7.4.6), encoded by ndk [WP_000813730.1].
- ATP + IDP(3-) ⇌ ADP + ITP(3-) in the cytoplasm. Nucleoside-Diphosphate Kinase (ATP:IDP) (EC 2.7.4.6), encoded by N198_RS11760 or ndk [WP_000813730.1].
- ATP + Nucleoside phosphate ⇌ ADP + Nucleoside diphosphate in the cytoplasm. ATP:nucleoside-phosphate phosphotransferase, encoded by WP_015643948.1 or N198_RS10395.
- H2O + Guanosine 3,5-bis(diphosphate) → GDP + Diphosphate in the cytoplasm. guanosine-3,5-bis(diphosphate) 3-diphosphatase (EC 3.1.7.2), encoded by N198_RS14480.
- Adenosine + phosphate ⇌ Adenine + alpha-D-Ribose 1-phosphate in the cytoplasm. Purine-Nucleoside Phosphorylase (Adenosine) (EC 2.4.2.1), encoded by N198_RS17075 or WP_015643851.1.
- phosphate + xanthosine ⇌ alpha-D-Ribose 1-phosphate + Xanthine in the cytoplasm. Purine-Nucleoside Phosphorylase (Xanthosine) (EC 2.4.2.-, 2.4.2.1), encoded by N198_RS17075 or WP_015643851.1.
- ADP + Reduced thioredoxin → dADP + H2O + Oxidized thioredoxin in the cytoplasm. Ribonucleoside-Diphosphate Reductase (ADP) (EC 1.17.4.1), encoded by N198_RS14020 or N198_RS13645.
- AMP + dATP ⇌ ADP + dADP in the cytoplasm. adenylate kinase (dATP), encoded by 1321939.6.1116_17.peg.
- dATP + GMP ⇌ dADP + GDP in the cytoplasm. guanylate kinase (GMPdATP) (EC 2.7.4.8), encoded by WP_015643948.1 or N198_RS10395.
- ATP + dADP ⇌ ADP + dATP in the cytoplasm. Nucleoside-Diphosphate Kinase (ATP:dADP) (EC 2.7.4.6), encoded by N198_RS11760 or ndk [WP_000813730.1].
- ATP + dAMP(2-) ⇌ ADP + dADP in the cytoplasm. ATP:AMP Phosphotransferase Ec:2.7.4.11, encoded by WP_015644294.1 or N198_RS10590.
- GDP + Reduced thioredoxin → dGDP + H2O + Oxidized thioredoxin in the cytoplasm. Ribonucleoside-Diphosphate Reductase (GDP) (EC 1.17.4.1), encoded by N198_RS14020 or N198_RS13645.
- Reduced thioredoxin + UDP → dUDP + H2O + Oxidized thioredoxin in the cytoplasm. Ribonucleoside-Diphosphate Reductase (UDP) (EC 1.17.4.1), encoded by N198_RS14020 or N198_RS13645.
- ATP + H+ + sulfate → 5-adenylyl sulfate(2-) + Diphosphate in the cytoplasm. Sulfate Adenylyltransferase (EC 2.7.7.4), encoded by 1321939.6.1010_11.peg.
- dUMP + 5,10-Methylenetetrahydrofolate → 7,8-Dihydrofolate + dTMP in the cytoplasm. Thymidylate Synthase (EC 2.1.1.45), no gene assigned.
- ATP + dTMP → ADP + dTDP in the cytoplasm. DTMP Kinase (EC 2.7.4.12, 2.7.4.13, 2.7.4.9), encoded by N198_RS11610 or WP_015643600.1.
- AMP + dTTP ⇌ ADP + dTDP in the cytoplasm. adenylate kinase (dTTP), encoded by 1321939.6.1116_17.peg.
- ATP + dTDP ⇌ ADP + dTTP in the cytoplasm. Nucleoside-Diphosphate Kinase (ATP:dTDP) (EC 2.7.4.6), encoded by N198_RS11760 or ndk [WP_000813730.1].
- ATP + UMP ⇌ ADP + UDP in the cytoplasm. UMP Kinase (EC 2.7.4.14, 2.7.4.22, 2.7.4.4), encoded by WP_015644294.1 or N198_RS10590 or N198_RS10395 or WP_015643948.1.
- L-aspartate + GTP + IMP → N6-(1,2-Dicarboxyethyl)-AMP + GDP + 2 H+ + phosphate in the cytoplasm. Adenylosuccinate Synthase (EC 6.3.4.4), encoded by 1321939.6.1503.peg.
- ATP + GMP ⇌ ADP + GDP in the cytoplasm. Guanylate Kinase (GMP:ATP) (EC 2.7.4.8), encoded by N198_RS10395 or WP_015643948.1 or WP_015643948.1 or N198_RS10395.
- GMP + 2 H+ + NADPH → IMP + NADP+ + Ammonium in the cytoplasm. GMP Reductase (EC 1.7.1.7), encoded by 1321939.6.971.peg.
- H2O + IMP + NAD+ → H+ + NADH + Xanthosine 5-phosphate in the cytoplasm. IMP Dehydrogenase (EC 1.1.1.205), encoded by 1321939.6.1419_19.peg.
- ATP + L-glutamine + H2O + Xanthosine 5-phosphate → AMP + L-glutamate + GMP + 2 H+ + Diphosphate in the cytoplasm. GMP Synthase (EC 6.3.5.2), encoded by 1321939.6.994_17.peg.

Genes: N198_RS12515, 1321939.6.1116_17.peg, N198_RS10590, WP_015644294.1, N198_RS10990, WP_015644207.1, 1321939.6.1503.peg, N198_RS10300, WP_000523102.1, N198_RS14065, N198_RS10395, WP_015643948.1, N198_RS11610, WP_015643600.1, N198_RS17075, WP_015643851.1, 1321939.6.971.peg, 1321939.6.994_17.peg, 1321939.6.1419_19.peg, N198_RS11760, ndk, 1321939.6.1576_16.peg, N198_RS14480, N198_RS14020, N198_RS13645, 1321939.6.1010_11.peg